De Novo Triacylglycerol Biosynthesis TG(21:0/i-19:0/15:0) (PW162740)

Organism: Bos taurus
Category: Metabolic
Propagated by homology from PW036772

Summary
A triglyceride (TG, triacylglycerol, TAG, or triacylglyceride) is an ester derived from glycerol and three fatty acids. Triglycerides are the main constituents of body fat in humans and other animals, as well as vegetable fat. They are also present in the blood to enable the bidirectional transference of adipose fat and blood glucose from the liver, and are a major component of human skin oils. (Wikipedia) De novo biosynthesis of triglycerides is also known as the phosphatidic acid pathway, and it is mainly associated with the liver and adipose tissue. All membrane-localized enzymes are coloured dark green in the image. First, dihydroxyacetone phosphate (or glycerone phosphate) from glycolysis is used by the cytosolic enzyme glycerol-3-phosphate dehydrogenase [NAD(+)] to synthesize sn-glycerol 3-phosphate. Second, the mitochondrial outer membrane enzyme glycerol-3-phosphate acyltransferase esterifies an acyl-group to the sn-1 position of sn-glycerol 3-phosphate to form 1-acyl-sn-glycerol 3-phosphate (lysophosphatidic acid or LPA). The next three steps are localized to the endoplasmic reticulum membrane. The enzyme 1-acyl-sn-glycerol-3-phosphate acyltransferase converts LPA into phosphatidic acid (1,2-diacyl-sn-glycerol 3-phosphate) by esterifying an acyl-group to the sn-2 position of the glycerol backbone. Next, magnesium-dependent phosphatidate phosphatase catalyzes the conversion of phosphatidic acid into diacylglycerol. Last, the enzyme diacylglycerol O-acyltransferase synthesizes triacylglycerol from diacylglycerol and a fatty acyl-CoA.

Proteins
Glycerol-3-phosphate dehydrogenase [NAD(+)], cytoplasmic (GPD1, Q5EA88)

Metabolites
Coenzyme A; DG(21:0/i-19:0/0:0); Dihydroxyacetone phosphate; Glycerol 3-phosphate; Heneicosanoyl-CoA; Hydrogen Ion; Isononadecanoyl-CoA; LysoPA(21:0/0:0); NAD; NADH; PA(21:0/i-19:0); Pentadecanoyl-CoA; Phosphate; TG(21:0/i-19:0/15:0); Water

Reactions among these elements
1. Dihydroxyacetone phosphate + NADH => Glycerol 3-phosphate + NAD; enzyme: Glycerol-3-phosphate dehydrogenase [NAD(+)], cytoplasmic (GPD1)
2. Heneicosanoyl-CoA + Glycerol 3-phosphate => Coenzyme A + LysoPA(21:0/0:0); enzyme: Glycerol-3-phosphate acyltransferase (GNPAT)
3. LysoPA(21:0/0:0) + Isononadecanoyl-CoA => Coenzyme A + PA(21:0/i-19:0); enzyme: 1-Acyl-sn-glycerol-3-phosphate acyltransferase (AGPAT1)
4. PA(21:0/i-19:0) + Water => DG(21:0/i-19:0/0:0) + Phosphate; enzyme: Phosphatidate phosphatase
5. DG(21:0/i-19:0/0:0) + Pentadecanoyl-CoA => TG(21:0/i-19:0/15:0) + Coenzyme A; enzyme: Diacylglycerol O-acyltransferase